KBase model GCF_000517565.1: Lipopolysaccharide biosynthesis
Organism: Desulfurella acetivorans A63
18 reactions and 10 genes.
The model file names no subsystems; reactions are grouped by the subsystem or pathway that their identifiers have in BiGG, VMH, KEGG or MetaCyc, so a group may be only a fragment of its pathway.

reaction | equation | compartment | EC | gene rule | PMID
phosphoenolpyruvate:D-arabinose-5-phosphate C-(1-carboxyvinyl)transferase (phosphate-hydrolysing, 2-carboxy-2-oxoethyl-forming) | H2O + Phosphoenolpyruvate + D-Arabinose5-phosphate -> Phosphate + 3-Deoxy-D-manno-octulosonate8-phosphate | cytosol | 2.5.1.55, 4.1.2.16 | DESACE_RS07975 | -
3-Deoxy-D-manno-octulosonate-8-phosphate 8-phosphohydrolase | H2O + 3-Deoxy-D-manno-octulosonate8-phosphate -> Phosphate + KDO | cytosol | 3.1.3.45 | DESACE_RS01555 | -
CTP:3-deoxy-D-manno-octulosonate cytidylyltransferase | CTP + KDO -> PPi + H+ + CMP-KDO | cytosol | 2.7.7.38 | DESACE_RS05950 | -
CMP-3-deoxy-D-manno-oct-2-ulosonate:(KDO)-lipid IVA 3-deoxy-D-manno-oct-2-ulosonate transferase | CMP-KDO + KDO-lipid IV(A) -> CMP + H+ + kdo2-lipid iva | cytosol | 2.4.99.13 | - | -
Endotoxin Synthesis (lauroyl transferase) | kdo2-lipid iva + Dodecanoyl-ACP -> Lauroyl-KDO2-lipid IV(A) + ACP | cytosol | 2.3.1.-, 2.3.1.241 | - | -
Endotoxin Synthesis (myristoyl transferase) | Lauroyl-KDO2-lipid IV(A) + Myristoyl-ACP -> kdo2-lipid a + ACP | cytosol | 2.3.1.- | - | -
CMP-3-deoxy-D-manno-oct-2-ulosonate:lipid IVA 3-deoxy-D-manno-oct-2-ulosonate transferase | CMP-KDO + Lipid IV(A) -> CMP + H+ + KDO-lipid IV(A) | cytosol | 2.4.99.12 | - | -
(R)-3-Hydroxytetradecanoly-[acyl-carrier-protein]:UDP-N-acetyl-glucosamine 3-O-(3-hydroxytetradecanoyl)transferase | UDP-N-acetylglucosamine + H+ + HMA -> UDP-3-O-(beta-hydroxymyristoyl)-N-acetylglucosamine + ACP | cytosol | 2.3.1.129 | DESACE_RS02365 | -
UDP-3-O-[(3R)-3-hydroxymyristoyl]-N-acetylglucosamine amidohydrolase | H2O + UDP-3-O-(beta-hydroxymyristoyl)-N-acetylglucosamine <-> Acetate + UDP-3-O-(beta-hydroxymyristoyl)-D-glucosamine | cytosol | 3.5.1.108 | DESACE_RS03120 | -
(3R)-3-hydroxymyristoyl-[acyl-carrier protein]:UDP-3-O-[(3R)-3-hydroxymyristoyl]-alpha-D-glucosamine N-acetyltransferase | UDP-3-O-(beta-hydroxymyristoyl)-D-glucosamine + HMA -> UDP-2,3-bis(3-hydroxytetradecanoyl)glucosamine + ACP | cytosol | 2.3.1.191 | DESACE_RS02355 | -
UDP-2,3-bis(3-hydroxytetradecanoyl)glucosamine:2,3-bis-(3-hydroxytetradecanoyl)-alpha-D-glucosaminyl-1-phosphate 2,3-bis(3-hydroxytetradecanoyl)-glucosaminyltransferase | UDP-2,3-bis(3-hydroxytetradecanoyl)glucosamine + Lipid X <-> UDP + Lipid A disaccharide | cytosol | 2.4.1.182 | DESACE_RS02370 | -
ATP:2,3,2',3'-tetrakis(3-hydroxytetradecanoyl)-D-glucosaminyl-beta-D-1,6-glucosaminyl-alpha-phosphate 4-O'-phosphotransferase | ATP + Lipid A disaccharide <-> ADP + H+ + Lipid IV(A) | cytosol | 2.7.1.130 | DESACE_RS02380 | -
UDP-2,3-bis[(3R)-3-hydroxymyristoyl]-alpha-D-glucosamine 2,3-bis[(3R)-3-hydroxymyristoyl]-beta-D-glucosaminyl 1-phosphate phosphohydrolase | H2O + UDP-2,3-bis(3-hydroxytetradecanoyl)glucosamine -> 2 H+ + UMP + Lipid X | cytosol | 3.6.1.54 | - | -
D-glycero-beta-D-manno-heptose-7-phosphate aldose-ketose-isomerase | Sedoheptulose7-phosphate -> D-Glycero-D-manno-heptose7-phosphate | cytosol | 5.3.1.28 | - | -
ATP:D-glycero-beta-D-manno-heptose 7-phosphate 1-phosphotransferase | ATP + D-Glycero-D-manno-heptose7-phosphate -> ADP + H+ + D-Glycero-D-manno-heptose1-7-bisphosphate | cytosol | 2.7.1.167 | - | -
D-glycero-beta-D-manno-heptose 1,7-bisphosphate 7-phosphohydrolase | H2O + D-Glycero-D-manno-heptose1-7-bisphosphate -> Phosphate + D-Glycero-D-manno-heptose1-phosphate | cytosol | 3.1.3.82 | DESACE_RS08160 | -
ATP:D-glycero-beta-D-manno-heptose 1-phosphate adenylyltransferase | ATP + D-Glycero-D-manno-heptose1-phosphate -> PPi + ADP-D-glycero-D-manno-heptose | cytosol | 2.7.7.70 | - | -
ADP-D-glycero-D-manno-heptose 6-epimerase | ADP-D-glycero-D-manno-heptose <-> ADP-L-glycero-D-manno-heptose | cytosol | 5.1.3.20 | DESACE_RS08085 | -

Genes: DESACE_RS02380, DESACE_RS07975, DESACE_RS01555, DESACE_RS08160, DESACE_RS02370, DESACE_RS02355, DESACE_RS03120, DESACE_RS05950, DESACE_RS02365, DESACE_RS08085